model_modified (SysBioChalmers/EnzymeConstrained_humanModels): Fatty acid oxidation (part 1 of 3)
Organism: Homo sapiens
549 reactions and 74 genes.

reaction | equation | compartment | EC | gene rule | PMID
Transport into the Mitochondria (Carnitine) | ocosatetraenoylcarnitine [cytosol] <-> ocosatetraenoylcarnitine [mitochondria] | several | - | SLC25A20 | -
Aldehyde Dehydrogenase (Pristanal, NAD) | H2O + NAD+ + 2(S)-pristanal -> 2 H+ + NADH + pristanic acid | cytosol | - | ALDH3A2 | 11591435, 8528251
Fatty-Acid- Coenzyme A Ligase | ATP + CoA + pristanic acid -> AMP + PPi + Pristanoyl Coenzyme A | cytosol | 6.2.1.3 | SLC27A2 | 11591435
RE3079 | ATP + CoA + pristanic acid <-> AMP + PPi + (2R)-pristanoyl-CoA | cytosol | 1.14.13.30 | - | 11356164
Transport into the Mitochondria (Carnitine) | eicosanoylcarnitine [cytosol] <-> eicosanoylcarnitine [mitochondria] | several | - | SLC25A20 | -
C160 Transport into the Mitochondria | L-palmitoylcarnitine [cytosol] <-> L-palmitoylcarnitine [mitochondria] | several | - | SLC25A20 | 14598172
C161 Transport into the Mitochondria | palmitoleoyl-carnitine [cytosol] <-> palmitoleoyl-carnitine [mitochondria] | several | 2.3.1.21 | SLC25A20 | -
C180 Transport into the Mitochondria | stearoylcarnitine [cytosol] <-> stearoylcarnitine [mitochondria] | several | - | SLC25A20 | 14598172
Arachidonic Acid Transport into the Mitochondria | arachidonyl-carnitine [cytosol] <-> arachidonyl-carnitine [mitochondria] | several | - | SLC25A20 | 14598172
C226 Transport into the Mitochondria | docosahexaenoylcarnitine [cytosol] <-> docosahexaenoylcarnitine [mitochondria] | several | - | - | 14598172
Transport into the Mitochondria (Carnitine) | (7Z,10Z,13Z,16Z,19Z)-docosapentaenoylcarnitine [cytosol] <-> (7Z,10Z,13Z,16Z,19Z)-docosapentaenoylcarnitine [mitochondria] | several | - | SLC25A20 | -
Transport into the Mitochondria (Carnitine) | (4Z,7Z,10Z,13Z,16Z)-docosapentaenoylcarnitine [cytosol] <-> (4Z,7Z,10Z,13Z,16Z)-docosapentaenoylcarnitine [mitochondria] | several | 3.5.4.12 | SLC25A20 | -
Transport into the Mitochondria (Carnitine) | eicosatrienoylcarnitine [cytosol] <-> eicosatrienoylcarnitine [mitochondria] | several | - | SLC25A20 | -
Transport of 2, 6 Dimethylheptanoyl Carnitine, Mitochondrial | 2,6-dimethylheptanoyl-carnitine [cytosol] <-> 2,6-dimethylheptanoyl-carnitine [mitochondria] | several | 2.5.1.1 | - | -
4, 8 Dimethylnonanoyl Carnitine Transport, Mitochondrial | 4,8-dimethylnonanoylcarnitine [cytosol] <-> 4,8-dimethylnonanoylcarnitine [mitochondria] | several | 2.3.1.21 | - | 9299016, 9819701
Transport of 8Z,11Z,14Z,17Z-Eicosatetraenoylcarnitine, Mitochondrial | (8Z,11Z,14Z,17Z)-eicosatetraenoylcarnitine [cytosol] <-> (8Z,11Z,14Z,17Z)-eicosatetraenoylcarnitine [mitochondria] | several | - | SLC25A20 | -
Fatty-Acyl-Acp Hydrolase | H2O + Cis-Tetradec-7-Enoyl-[Acyl-Carrier Protein] (N-C14:1) <-> (9E)-tetradecenoic acid + [ACP] + H+ | cytosol | 3.1.2.14 | OLAH | 9159116
Fatty-Acyl-Acp Hydrolase | H2O + Cis-Hexadec-9-Enoyl-[Acyl-Carrier Protein] (N-C16:1) <-> [ACP] + H+ + palmitolate | cytosol | 3.1.2.14 | OLAH | 9159116
Fatty-Acyl-Acp Hydrolase | H2O + Octadecanoyl-ACP (N-C18:0ACP) <-> [ACP] + H+ + stearate | cytosol | 3.1.2.14 | OLAH | 9159116
Fatty-Acyl-Acp Hydrolase | H2O + Cis-Octadec-11-Enoyl-[Acyl-Carrier Protein] (N-C18:1) <-> [ACP] + H+ + oleate | cytosol | 3.1.2.14 | OLAH | 9159116
Fatty-Acyl-Acp Hydrolase | H2O + Linoleic Acid ACP (All Cis) <-> [ACP] + H+ + linoleate | cytosol | 3.1.2.14 | - | 9159116
Fatty-Acyl-Acp Hydrolase | H2O + Linoelaidic Acid ACP (All Trans) <-> (6Z,9Z)-octadecadienoic acid + [ACP] + H+ | cytosol | 3.1.2.14 | - | 9159116
Fatty-Acyl-Acp Hydrolase | H2O + Octadecynoyl-ACP (N-C18:2ACP) <-> [ACP] + H+ + Octadecadienoate (N-C18:2) | cytosol | 3.1.2.14 | OLAH | 9159116
Long-Chain-Fatty-Acid---Coa Ligase | ATP + CoA + palmitolate -> AMP + PPi + (2E)-hexadecenoyl-CoA | cytosol | 6.2.1.3 | ACSL4 or ACSL3 or ACSBG2 or SLC27A2 or ACSL1 or ACSL6 or ACSL5 | 8584017
Carnitine O-Palmitoyltransferase | L-carnitine + (2E)-hexadecenoyl-CoA <-> CoA + hexadecenoylcarnitine(9) | cytosol | 2.3.1.21 | CPT1A or CPT1C or CPT1B | -
C161 Transport into the Mitochondria | hexadecenoylcarnitine(9) [cytosol] <-> hexadecenoylcarnitine(9) [mitochondria] | several | 2.3.1.21 | SLC25A20 | -
C161 Transport into the Mitochondria | CoA + hexadecenoylcarnitine(9) <-> (2E)-hexadecenoyl-CoA + L-carnitine | mitochondria | 2.3.1.21 | CPT2 | -
Beta Oxidation Fatty Acid | (2E)-hexadecenoyl-CoA + 4 CoA + 3 FAD + 4 H2O + 4 NAD+ -> 4 acetyl-CoA + 3 FADH2 + 4 H+ + 4 NADH + octanoyl-CoA | mitochondria | 4.2.1.74 | ACADM or ACADS | -
Acetyl Coenzyme A C-Acyltransferase | CoA + 3-Oxo-Cis-8-Tetradecenoyl Coenzyme A <-> acetyl-CoA + Cis-6-Dodecenoyl Coenzyme A | mitochondria | 2.3.1.16 | HADHA or HADHB or ACAA2 | 10407780, 7775433
Acyl Coenzyme A Oxidase | O2 + Cis-6-Dodecenoyl Coenzyme A -> H2O2 + trans,cis-lauro-2,6-dienoyl-CoA | mitochondria | 1.3.3.6 | ACOX1 | 11356164, 7775433
Beta Oxidation of Med/Long Chain Fatty Acid | 3 CoA + 3 FAD + 3 H2O + 3 NAD+ + octanoyl-CoA -> 4 acetyl-CoA + 3 FADH2 + 3 H+ + 3 NADH | mitochondria | 1.3.99.3 | ACADM or ACADS | 2565344, 3035565
Trans-Oct-2-Enoyl Coenzyme A Reductase | NADP+ + octanoyl-CoA <-> (2E)-octenoyl-CoA + H+ + NADPH | mitochondria | 1.3.1.38 | PECR or MECR | 12654921
Acyl-CoA Oxidase | octanoyl-CoA + ubiquinone -> (2E)-octenoyl-CoA + ubiquinol | mitochondria | 1.3.3.6 | ACOX3 or ACOX1 | 17603022, 1774065, 3597357, 6240978, 7876265
Fatty Acid Beta Oxidation (C8->C6), Mitochondrial | CoA + FAD + H2O + NAD+ + octanoyl-CoA -> acetyl-CoA + FADH2 + H+ + hexanoyl-CoA + NADH | mitochondria | - | ACADM and ECHS1 and HADH and ACAA2 | 20195903, 20490924
Trans-Hex-2-Enoyl Coenzyme A Reductase | (2E)-hexenoyl-CoA + H+ + NADPH <-> hexanoyl-CoA + NADP+ | mitochondria | 1.3.1.38 | PECR or MECR | 12654921
Acyl-CoA Oxidase | hexanoyl-CoA + ubiquinone -> (2E)-hexenoyl-CoA + ubiquinol | mitochondria | 1.3.3.6 | ACOX3 or ACOX1 | 17603022, 1774065, 3597357, 6240978, 7876265
Fatty Acid Beta Oxidation (C6:1->C4:0), Mitochondrial | (2E)-hexenoyl-CoA + CoA + H2O + NAD+ -> acetyl-CoA + butyryl-CoA + H+ + NADH | mitochondria | - | ECHS1 and HADH and ACAA2 | 20195903, 20490924
Fatty Acid Beta Oxidation (C4->C2), Mitochondrial | butyryl-CoA + CoA + FAD + H2O + NAD+ -> 2 acetyl-CoA + FADH2 + H+ + NADH | mitochondria | - | ACADS and ECHS1 and HADH and ACAA2 | 20195903, 20490924
Fatty Acid Beta Oxidation (C6->C4), Mitochondrial | CoA + FAD + H2O + hexanoyl-CoA + NAD+ -> acetyl-CoA + butyryl-CoA + FADH2 + H+ + NADH | mitochondria | - | ACADM and ECHS1 and HADH and ACAA2 | 20195903, 20490924
Acyl-Coenzyme A Hydrolase, Mitochondrial | H2O + hexanoyl-CoA -> CoA + H+ + Hexanoate (N-C6:0) | mitochondria | - | - | -
Trans-Hexadec-2-Enoyl Coenzyme A Reductase | NADP+ + palmitoyl-CoA <-> (2E)-hexadecenoyl-CoA + H+ + NADPH | mitochondria | 1.3.1.38 | PECR or MECR | 12654921
Transport of Octadecenoyl Coenzyme A into Mitochondrial Matrix | CoA + octadecenoylcarnitine(5) <-> L-carnitine + oleoyl-CoA | mitochondria | 2.3.1.21 | CPT2 | 1528846, 1988962
Carnitine Transferase | (9E)-octadecenoylcarnitine + CoA <-> (2E)-octadecenoyl-CoA + L-carnitine | mitochondria | 2.6.1.1 | CPT2 | -
Beta Oxidation Fatty Acid | (2E)-octadecenoyl-CoA + 5 CoA + 4 FAD + 5 H2O + 5 NAD+ -> 5 acetyl-CoA + 4 FADH2 + 5 H+ + 5 NADH + octanoyl-CoA | mitochondria | 4.2.1.74 | ACADM or ACADS | -
Carnitine Transferase | CoA + hexacosanoylcarnitine <-> L-carnitine + hexacosanoyl-CoA | mitochondria | - | CPT2 | -
Transport into the Mitochondria (Carnitine) | CoA + tetracosanoylcarnitine <-> L-carnitine + tetracosanoyl-CoA | mitochondria | - | CPT2 | -
Carnitine Transferase | CoA + Alpha-Linolenyl Carnitine <-> L-carnitine + linolenoyl-CoA | mitochondria | - | CPT2 | -
Carnitine Transferase | CoA + (15Z)-tetracosenoylcarnitine <-> L-carnitine + (15Z)-tetracosenoyl-CoA | mitochondria | 2.1.1.28 | CPT2 | -
R Group Transport into the Mitochondria | CoA + R Total 2 Carnitine <-> L-carnitine + R Total 2 Coenzyme A | mitochondria | 1.7.14.1 | CPT2 | 11274214, 1528846, 1988962
R Group Transport into the Mitochondria | CoA + R Total 3 Carnitine <-> L-carnitine + R Total 3 Coenzyme A | mitochondria | 5.1.3.1 | CPT2 | 11274214, 1528846, 1988962
R Group Transport into the Mitochondria | CoA + R Total Carnitine <-> L-carnitine + R Total Coenzyme A | mitochondria | - | CPT2 | 11274214, 1528846, 1988962
Carnitine Transferase | CoA + (9Z,12Z,15Z,18Z,21Z)-tetracosapentaenoylcarnitine <-> L-carnitine + (9Z,12Z,15Z,18Z,21Z)-tetracosapentaenoyl-CoA | mitochondria | - | CPT2 | -
Carnitine Transferase | CoA + (6Z,9Z,12Z,15Z,18Z)-tetracosapentaenoylcarnitine <-> L-carnitine + (6Z,9Z,12Z,15Z,18Z)-tetracosapentaenoyl-CoA | mitochondria | - | CPT2 | -
Carnitine Transferase | CoA + (9Z,12Z,15Z,18Z)-tetracosatetraenoylcarnitine <-> L-carnitine + (9Z,12Z,15Z,18Z)-tetracosatetraenoyl-CoA | mitochondria | 3.6.1.15 | CPT2 | -
Carnitine Transferase | CoA + tetradecenoylcarnitine(5) <-> L-carnitine + myristoyl-CoA | mitochondria | - | CPT2 | -
Active Transport | L-carnitine [mitochondria] + propanoyl-CoA [cytosol] <-> L-carnitine [cytosol] + propanoyl-CoA [mitochondria] | several | - | - | 12133002, 4475632, 5810070
Transport of Octadecenoyl Coenzyme A into Mitochondrial Matrix | L-carnitine + oleoyl-CoA <-> CoA + octadecenoylcarnitine(5) | cytosol | 2.3.1.21 | CPT1A or CPT1C or CPT1B | 1988962
C181 Transport into the Mitochondria | octadecenoylcarnitine(5) [cytosol] <-> octadecenoylcarnitine(5) [mitochondria] | several | 2.3.1.21 | SLC25A20 | 14598172
Carnitine Octadecenoyl Transferase | CoA + octadecenoylcarnitine(5) <-> L-carnitine + oleoyl-CoA | cytosol | - | - | 21749716
Carnitine O-Palmitoyltransferase | (2E)-octadecenoyl-CoA + L-carnitine <-> (9E)-octadecenoylcarnitine + CoA | cytosol | 2.3.1.21 | CPT1A or CPT1C or CPT1B | -
Transport of (9E)-Octadecenoylcarnitine, Mitochondrial | (9E)-octadecenoylcarnitine [cytosol] <-> (9E)-octadecenoylcarnitine [mitochondria] | several | 2.3.1.21 | SLC25A20 | -
Carnitine O-Palmitoyltransferase | L-carnitine + linolenoyl-CoA <-> CoA + Alpha-Linolenyl Carnitine | cytosol | 2.3.1.21 | CPT1A or CPT1C or CPT1B | -
Transport into the Mitochondria (Carnitine) | Alpha-Linolenyl Carnitine [cytosol] <-> Alpha-Linolenyl Carnitine [mitochondria] | several | - | SLC25A20 | -
Carnitine Fatty-Acyl Transferase | L-carnitine + R Total 2 Coenzyme A <-> CoA + R Total 2 Carnitine | cytosol | 2.3.1.21 | CPT1A or CPT1C or CPT1B | 1988962
R Group Transport into the Mitochondria | R Total 2 Carnitine [cytosol] <-> R Total 2 Carnitine [mitochondria] | several | 1.7.14.1 | SLC25A20 | 14598172
Carnitine Fatty-Acyl Transferase | L-carnitine + R Total 3 Coenzyme A <-> CoA + R Total 3 Carnitine | cytosol | 2.3.1.21 | CPT1A or CPT1C or CPT1B | 1988962
R Group Transport into the Mitochondria | R Total 3 Carnitine [cytosol] <-> R Total 3 Carnitine [mitochondria] | several | 5.3.1.6 | SLC25A20 | 14598172
Carnitine Fatty-Acyl Transferase | L-carnitine + R Total Coenzyme A <-> CoA + R Total Carnitine | cytosol | 2.3.1.21 | CPT1A or CPT1C or CPT1B | 1988962
R Group Transport into the Mitochondria | R Total Carnitine [cytosol] <-> R Total Carnitine [mitochondria] | several | - | SLC25A20 | 14598172
Production of Decanoylcarnitine | decanoyl-CoA + L-carnitine <-> CoA + Decanoyl Carnitine | cytosol | - | CPT1A or CPT1C or CPT1B | 18767270, 18075239
Transport of Decanoyl Carnitine into Extra Cellular Space | Decanoyl Carnitine [cytosol] -> Decanoyl Carnitine [extracellular] | several | - | - | -
Production of Decenoylcarnitine | L-carnitine + Decenoyl Coenzyme A <-> CoA + Decenoyl Carnitine | cytosol | - | CPT1A or CPT1C or CPT1B | 7551818
Transport of Decenoyl Carnitine into Extra Cellular Space | Decenoyl Carnitine [cytosol] -> Decenoyl Carnitine [extracellular] | several | - | - | -
Production of Decadienoylcarnitine | L-carnitine + Decadienoyl Coenzyme A <-> CoA + Decadienoyl Carnitine | cytosol | - | CPT1A or CPT1C or CPT1B | 19578400
Transport of Decadienoyl Carnitine into the Extra Cellular Space | Decadienoyl Carnitine [cytosol] -> Decadienoyl Carnitine [extracellular] | several | - | - | 21215187
Production of Sebacoylcarnitine | L-carnitine + Sebacoyl Coenzyme A <-> CoA + Sebacoyl Carnitine | cytosol | - | CPT1A or CPT1C or CPT1B | 20173117
Transport of Sebacoyl Carnitine into Cytosol | Sebacoyl Carnitine [peroxisome] <-> Sebacoyl Carnitine [cytosol] | several | - | SLC25A20 | -
Transport of Sebacoyl Carnitine into Extra Cellular Space | Sebacoyl Carnitine [cytosol] -> Sebacoyl Carnitine [extracellular] | several | - | - | 6959231, 3119938
Production of 3-Ohdecanoylcarnitinec | L-carnitine + (S)-hydroxydecanoyl-CoA <-> CoA + 3-Hydroxydecanoylcarnitine | cytosol | - | CPT1A or CPT1C or CPT1B | -
Transport of 3-Hydroxydecanoyl Carnitine into Extra Cellular Space | 3-Hydroxydecanoylcarnitine [cytosol] -> 3-Hydroxydecanoylcarnitine [extracellular] | several | - | - | -
Production of Dodecanoylcarnitine | lauroyl-CoA + L-carnitine <-> CoA + Lauroyl Carnitine | cytosol | - | CPT1A or CPT1C or CPT1B | 12828998, 9498103, 3955080
Transport of Lauroyl Carnitine into Extra Cellular Space | Lauroyl Carnitine [cytosol] -> Lauroyl Carnitine [extracellular] | several | - | - | 12828998, 9498103
Production of Dodecenoylcarnitine | L-carnitine + (2E)-dodecenoyl-CoA <-> CoA + Dodecenoyl Carnitine | cytosol | - | CPT1A or CPT1C or CPT1B | 18678604
Transport of Dodecenoyl Carnitine into Extra Cellular Space | Dodecenoyl Carnitine [cytosol] -> Dodecenoyl Carnitine [extracellular] | several | - | - | -
Production of 3-Ohdodecanoylcarnitinec | L-carnitine + (S)-3-hydroxydodecanoyl-CoA <-> CoA + 3-Hydroxydodecanoylcarnitine | cytosol | - | CPT1A or CPT1C or CPT1B | -
Transport of 3-Hydroxydodecanoyl Carnitine into Extra Cellular Space | 3-Hydroxydodecanoylcarnitine [cytosol] -> 3-Hydroxydodecanoylcarnitine [extracellular] | several | - | - | -
Production of Myristoylcarnitine | L-carnitine + myristoyl-CoA <-> CoA + tetradecenoylcarnitine(5) | cytosol | - | CPT1A or CPT1C or CPT1B | 19137688, 15653102, 12403251
Transport into the Mitochondria (Carnitine) | tetradecenoylcarnitine(5) [cytosol] <-> tetradecenoylcarnitine(5) [mitochondria] | several | 2.7.1.28 | SLC25A20 | -
Transport of Myristoyl Carnitine into Extra Cellular Space | tetradecenoylcarnitine(5) [cytosol] -> tetradecenoylcarnitine(5) [extracellular] | several | - | - | -
Production of Tetradecenoylcarnitine | L-carnitine + Tetradecenoyl Coenzyme A <-> CoA + Tetradecenoyl Carnitine | cytosol | - | CPT1A or CPT1C or CPT1B | 19327992, 18670371, 15466478, 11433098
Transport of Tetradecenoyl Carnitine into Extra Cellular Space | Tetradecenoyl Carnitine [cytosol] -> Tetradecenoyl Carnitine [extracellular] | several | - | - | -
Production of 3-Hydroxytetradecenoyl Carnitine | L-carnitine + 3-Hydroxy Tetradecenoyl-7 Coenzyme A <-> CoA + 3-Hydroxy Tetradecenoyl-7-Carnitine | cytosol | - | CPT1A or CPT1C or CPT1B | 21281499
Excretion of 3-Hydroxy Tetradecenoyl-7-Carnitine | 3-Hydroxy Tetradecenoyl-7-Carnitine [cytosol] -> 3-Hydroxy Tetradecenoyl-7-Carnitine [extracellular] | several | - | - | 21281499
Production of Tetradecadienoylcarnitine | L-carnitine + Tetradecadienoyl Coenzyme A <-> CoA + Tetradecadienoyl Carnitine | cytosol | - | CPT1A or CPT1C or CPT1B | 11433098
Transport of Tetradecadienoyl Carnitine into Extra Cellular Space | Tetradecadienoyl Carnitine [cytosol] -> Tetradecadienoyl Carnitine [extracellular] | several | - | - | -
Production of 3-Hydroxytetradeca Dienoyl Carnitine | L-carnitine + 3-Hydroxy Trans5,8Tetradecadienoyl Coenzyme A <-> CoA + 3-Hydroxy Trans5,8Tetradecadienoyl Carnitine | cytosol | - | CPT1A or CPT1C or CPT1B | 21281499
Excretion of 3-Hydroxy Trans5,8Tetradecadienoyl Carnitine | 3-Hydroxy Trans5,8Tetradecadienoyl Carnitine [cytosol] -> 3-Hydroxy Trans5,8Tetradecadienoyl Carnitine [extracellular] | several | - | - | 21281499
Production of 3-Hydroxytetradecanoylcarnitine | L-carnitine + (S)-3-hydroxytetradecanoyl-CoA <-> CoA + 3-Hydroxy-Tetradecanoyl Carnitine | cytosol | - | CPT1A or CPT1C or CPT1B | -
Transport of 3-Hydroxy-Tetradecanoyl Carnitine into Extra Cellular Space | 3-Hydroxy-Tetradecanoyl Carnitine [cytosol] -> 3-Hydroxy-Tetradecanoyl Carnitine [extracellular] | several | - | - | 20583174
Production of 3-Hydroxyhexadecenoylcarnitine | L-carnitine + 3-Hydroxyhexadecenoyl Coenzyme A <-> CoA + 3-Hydroxyhexadecenoylcarnitine | cytosol | - | CPT1A or CPT1C or CPT1B | -
Transport of 3-Hydroxyhexadecenoyl Carnitine into Extra Cellular Space | 3-Hydroxyhexadecenoylcarnitine [cytosol] -> 3-Hydroxyhexadecenoylcarnitine [extracellular] | several | - | - | -
Production of 3-Hydroxy Hexadecadienoyl Carnitine | L-carnitine + 3-Hydroxy Trans7,10-Hexadecadienoyl Coenzyme A <-> CoA + 3-Hydroxy Trans7,10-Hexadecadienoyl Carnitine | cytosol | - | CPT1A or CPT1C or CPT1B | 21281499
Excretion of 3-Hydroxy Trans7,10-Hexadecadienoyl Carnitine | 3-Hydroxy Trans7,10-Hexadecadienoyl Carnitine [cytosol] -> 3-Hydroxy Trans7,10-Hexadecadienoyl Carnitine [extracellular] | several | - | - | 21281499
Production of Hexadecanedioylcarnitine | L-carnitine + Hexadecanedioyl Coenzyme A <-> CoA + Hexadecanedioic Acid Mono-L-Carnitine Ester | cytosol | - | CPT1A or CPT1C or CPT1B | 20173117
Transport of Hexadecanedioic Acid Mono-L-Carnitine Ester into Extra Cellular Space | Hexadecanedioic Acid Mono-L-Carnitine Ester [cytosol] -> Hexadecanedioic Acid Mono-L-Carnitine Ester [extracellular] | several | - | - | -
Production of 3-Hydroxyhexadecanoylcarnitinec | L-carnitine + 3-Hydroxyhexadecanoyl Coenzyme A <-> CoA + 3-Hydroxyhexadecanoylcarnitine | cytosol | - | CPT1A or CPT1C or CPT1B | -
Transport of 3-Hydroxyhexadecanoyl Carnitine into Extra Cellular Space | 3-Hydroxyhexadecanoylcarnitine [cytosol] -> 3-Hydroxyhexadecanoylcarnitine [extracellular] | several | - | - | -
Production of 3-Hydroxyoctadecenoylcarnitinec | L-carnitine + 3-Hydroxyoctadecenoyl Coenzyme A <-> CoA + 3-Hydroxy-Octadecenoyl Carnitine | cytosol | - | CPT1A or CPT1C or CPT1B | -
Transport of 3-Hydroxy-Octadecenoyl Carnitine into Extra Cellular Space | 3-Hydroxy-Octadecenoyl Carnitine [cytosol] -> 3-Hydroxy-Octadecenoyl Carnitine [extracellular] | several | - | - | -
Production of 3-Hydroxyoctadecadienoylcarnitine | L-carnitine + 3-Hydroxyoctadecadienoyl Coenzyme A <-> CoA + 3-Hydroxyoctadecadienoylcarnitine | cytosol | - | CPT1A or CPT1C or CPT1B | -
Transport of 3-Hydroxyoctadecadienoyl Carnitine into Extra Cellular Space | 3-Hydroxyoctadecadienoylcarnitine [cytosol] -> 3-Hydroxyoctadecadienoylcarnitine [extracellular] | several | - | - | -
Production of 3-Hydroxyoctadecanoylcarnitine | L-carnitine + (S)-3-Hydroxyoctadecanoyl Coenzyme A <-> CoA + 3-Hydroxyoctadecanoyl Carnitine | cytosol | - | CPT1A or CPT1C or CPT1B | 7977144
Transport of 3-Hydroxyoctadecanoyl Carnitine into Extra Cellular Space | 3-Hydroxyoctadecanoyl Carnitine [cytosol] -> 3-Hydroxyoctadecanoyl Carnitine [extracellular] | several | - | - | -
Production of 3-Hydroxybytyryl Carnitinec | L-carnitine + (R)-3-hydroxybutanoyl-CoA <-> CoA + 3-Hydroxy Butyryl Carnitine | cytosol | - | CPT1A or CPT1C or CPT1B | 17442642
Transport of 3-Hydroxy Butyryl Carnitine into Extra Cellular Space | 3-Hydroxy Butyryl Carnitine [cytosol] -> 3-Hydroxy Butyryl Carnitine [extracellular] | several | - | - | 20157782, 11489939
Production of Isovalerylcarnitine | L-carnitine + isovaleryl-CoA <-> CoA + Isovaleryl Carnitine | cytosol | - | CPT1A or CPT1C or CPT1B | 20807522, 20591710
Transport of Isovaleryl Carnitine into the Extra Cellular Space | Isovaleryl Carnitine [cytosol] -> Isovaleryl Carnitine [extracellular] | several | - | - | -
Production of Tiglylcarnitine | L-carnitine + tiglyl-CoA <-> CoA + Tiglyl Carnitine | cytosol | - | CPT1A or CPT1C or CPT1B | 8930414, 14518824
Transport of Tiglyl Carnitine into the Extra Cellular Fluid | Tiglyl Carnitine [cytosol] -> Tiglyl Carnitine [extracellular] | several | - | - | 20157782
Production of Hexanoylcarnitine | hexanoyl-CoA + L-carnitine <-> CoA + Hexanoyl Carnitine | cytosol | - | CPT1A or CPT1C or CPT1B | 8214594, 8496747, 8491807
Transport of Hexanoyl Carnitine into the Extra Cellular Fluid | Hexanoyl Carnitine [cytosol] -> Hexanoyl Carnitine [extracellular] | several | - | - | -
Production of Adipoylcarnitine | L-carnitine + Adipoyl Coenzyme A <-> CoA + Adipoyl Carnitine | cytosol | - | CPT1A or CPT1C or CPT1B | -
Transport of Adipoyl Carnitine into Cytosol | Adipoyl Carnitine [peroxisome] <-> Adipoyl Carnitine [cytosol] | several | - | SLC25A20 | -
Transport of Adipoyl Carnitine into the Extra Cellular Fluid | Adipoyl Carnitine [cytosol] -> Adipoyl Carnitine [extracellular] | several | - | - | -
Production of Ocetenoylcarnitine | L-carnitine + Octenoyl Coenzyme A <-> CoA + Octenoyl Carnitine | cytosol | - | CPT1A or CPT1C or CPT1B | -
Transport of Octenoyl Carnitine into the Extra Cellular Space | Octenoyl Carnitine [cytosol] -> Octenoyl Carnitine [extracellular] | several | - | - | -
Production of Suberylcarnitine | L-carnitine + Suberyl Coenzyme A <-> CoA + Suberyl Carnitine | cytosol | - | CPT1A or CPT1C or CPT1B | -
Transport of Suberyl Carnitine into the Extra Cellular Space | Suberyl Carnitine [cytosol] -> Suberyl Carnitine [extracellular] | several | - | - | 6959231
Transport of Suberyl Carnitine into Cytosol | Suberyl Carnitine [peroxisome] <-> Suberyl Carnitine [cytosol] | several | - | SLC25A20 | -
Formation of Dodecanedioyl Carnitine | L-carnitine + Dodecanedioyl Coenzyme A <-> CoA + Dodecanedioyl Carnitine | cytosol | - | CPT1A or CPT1C or CPT1B | -
Excretion of Dodecanedioyl Carnitine | Dodecanedioyl Carnitine [cytosol] -> Dodecanedioyl Carnitine [extracellular] | several | - | - | -
Transport of Dodecanedioyl Carnitine into Cytosol | Dodecanedioyl Carnitine [peroxisome] <-> Dodecanedioyl Carnitine [cytosol] | several | - | SLC25A20 | -
Malonylcoa->Malonylcarnitine | L-carnitine + malonyl-CoA <-> CoA + Malonyl Carnitine | cytosol | - | CPT1A or CPT1C or CPT1B | 12651823, 18192268
Transport of Malonyl Carnitine into Extra Cellular Space | Malonyl Carnitine [cytosol] -> Malonyl Carnitine [extracellular] | several | - | - | -
Succ->C4Dcc | L-carnitine + succinyl-CoA <-> CoA + Succinyl Carnitine | cytosol | - | CPT1A or CPT1C or CPT1B | 15060085
Transport of Succinyl Carnitine into Cytosol | Succinyl Carnitine [peroxisome] <-> Succinyl Carnitine [cytosol] | several | - | SLC25A20 | -
Transport of Succinyl Carnitine into the Extra Cellular Space | Succinyl Carnitine [cytosol] -> Succinyl Carnitine [extracellular] | several | - | - | -
Production of Glutaryl Carnitine | H+ + L-carnitine + glutaryl-CoA <-> CoA + Glutaryl Carnitine | cytosol | - | CPT1A or CPT1C or CPT1B | 16602100
Transport of Glutaryl Carnitine into the Extra Cellular Fluid | Glutaryl Carnitine [cytosol] -> Glutaryl Carnitine [extracellular] | several | - | - | -
(3-Hydroxyisovalerylcoa->3-Hydroxyisovalerylcarnitine) | L-carnitine + 3-Hydroxyisovaleryl Coenzyme A <-> CoA + 3-Hydroxy-Isovaleryl Carnitine | cytosol | - | CPT1A or CPT1C or CPT1B | -
Transport of 3-Hydroxy-Isovaleryl Carnitine into Extra Cellular Space | 3-Hydroxy-Isovaleryl Carnitine [cytosol] -> 3-Hydroxy-Isovaleryl Carnitine [extracellular] | several | - | - | -
Transport of 11-Octadecenoyl Carnitine into the Mitochondrial Matrix | L-carnitine + 11-Octadecenoyl Coenzyme A <-> CoA + 11-Octadecenoyl Carnitine | cytosol | - | CPT1A or CPT1C or CPT1B | -
Transport of 11-Octadecenoyl Carnitine into the Mitochondrial Matrix | 11-Octadecenoyl Carnitine [cytosol] <-> 11-Octadecenoyl Carnitine [mitochondria] | several | - | SLC25A20 | -
Transport of 11-Octadecenoyl Carnitine into the Mitochondrial Matrix | CoA + 11-Octadecenoyl Carnitine <-> L-carnitine + 11-Octadecenoyl Coenzyme A | mitochondria | - | CPT2 | -
Transport of Octadecenoyl Coenzyme A into Mitochondrial Matrix | CoA + Octadecenoyl Carnitine (Hypothetical, Position Of Double Bond Unknown) <-> L-carnitine + Octadecenoyl Coenzyme A | mitochondria | - | CPT2 | -
Fatty Acid Beta Oxidation (C18:1->C18:1Oh), Mitochondrial | FAD + H2O + Octadecenoyl Coenzyme A -> FADH2 + 3-Hydroxyoctadecenoyl Coenzyme A | mitochondria | - | ACADVL and HADHA | 9510849
Transport of 3-Hydroxyoctadecenoylcoa from Mitochondria into the Cytosol | 3-Hydroxyoctadecenoyl Coenzyme A [mitochondria] <-> 3-Hydroxyoctadecenoyl Coenzyme A [cytosol] | several | - | DBI | 20511713, 11859412, 16908521, 8001684
Beta Oxidation Fatty Acid | 5 CoA + 4 FAD + 5 H2O + 5 NAD+ + 11-Octadecenoyl Coenzyme A -> 5 acetyl-CoA + 4 FADH2 + 5 H+ + 5 NADH + octanoyl-CoA | mitochondria | 4.2.1.74 | ACADM or ACADS | -
Fatty Acid Beta Oxidation (C18:1->C16:1), Mitochondrial | CoA + FAD + H2O + NAD+ + 11-Octadecenoyl Coenzyme A -> acetyl-CoA + FADH2 + H+ + NADH + palmitoleoyl-CoA | mitochondria | - | ACADVL and HADHA and HADHB | 20195903, 20490924
Beta Oxidation Fatty Acid | 4 CoA + 3 FAD + 4 H2O + 4 NAD+ + palmitoleoyl-CoA -> 4 acetyl-CoA + 3 FADH2 + 4 H+ + 4 NADH + octanoyl-CoA | mitochondria | 4.2.1.74 | ACADM or ACADS | -
Fatty Acid Beta Oxidation (C16:1->C14:1), Mitochondrial | CoA + FAD + H2O + NAD+ + palmitoleoyl-CoA -> acetyl-CoA + FADH2 + H+ + NADH + 7-Tetradecenoyl Coenzyme A | mitochondria | - | ACADVL and HADHA and HADHB | 20195903, 20490924
Fatty Acid Beta Oxidation (C14:1->C12:1), Mitochondrial | CoA + FAD + H2O + NAD+ + 7-Tetradecenoyl Coenzyme A -> acetyl-CoA + FADH2 + H+ + NADH + 5-Dodecenoyl Coenzyme A | mitochondria | - | ACADVL and HADHA and HADHB | 20195903, 20490924
Fatty Acid Beta Oxidation (C12:1->C10:1), Mitochondrial | CoA + FAD + H2O + NAD+ + 5-Dodecenoyl Coenzyme A -> acetyl-CoA + FADH2 + H+ + NADH + trans-3-decenoyl-CoA | mitochondria | - | ACADM and ECHS1 and HADH and ACAA2 | 20195903, 20490924
Fatty Acid Beta Oxidation (C14:1->C14:1Oh), Mitochondrial | FAD + H2O + 7-Tetradecenoyl Coenzyme A -> FADH2 + 3-Hydroxy Tetradecenoyl-7 Coenzyme A | mitochondria | - | ACADVL and HADHA | 21281499
Transport of 3-Hydroxytetradecenoyl Coenzyme A from Mitochondria into Cytosol | 3-Hydroxy Tetradecenoyl-7 Coenzyme A [mitochondria] <-> 3-Hydroxy Tetradecenoyl-7 Coenzyme A [cytosol] | several | - | DBI | 20511713, 11859412, 16908521, 8001684
Production of 3-Hydroxyhexadecenoylcoa | FAD + H2O + palmitoleoyl-CoA -> FADH2 + 3-Hydroxyhexadecenoyl Coenzyme A | mitochondria | - | ACADVL and HADHA | 9510849
Transport of 3-Hydroxyhexadecenoylcoa from Mitochondria into the Cytosol | 3-Hydroxyhexadecenoyl Coenzyme A [mitochondria] <-> 3-Hydroxyhexadecenoyl Coenzyme A [cytosol] | several | - | DBI | 20511713, 11859412, 16908521, 8001684
Transport of Octadecenoyl Coenzyme A into Mitochondrial Matrix | L-carnitine + Octadecenoyl Coenzyme A <-> CoA + Octadecenoyl Carnitine (Hypothetical, Position Of Double Bond Unknown) | cytosol | - | CPT1A or CPT1C or CPT1B | -
Transport of Octadecenoyl Coenzyme A into Mitochondrial Matrix | Octadecenoyl Carnitine (Hypothetical, Position Of Double Bond Unknown) [cytosol] <-> Octadecenoyl Carnitine (Hypothetical, Position Of Double Bond Unknown) [mitochondria] | several | - | SLC25A20 | -
Beta Oxidation of Long Chain Fatty Acid | 6 CoA + 6 FAD + 6 H2O + myristoyl-CoA + 6 NAD+ -> 7 acetyl-CoA + 6 FADH2 + 6 H+ + 6 NADH | mitochondria | 1.3.99.3 | ACADM or ACADS | 2565344
Trans-Tetradec-2-Enoyl Coenzyme A Reductase | myristoyl-CoA + NADP+ <-> (2E)-tetradecenoyl-CoA + H+ + NADPH | mitochondria | 1.3.1.38 | PECR or MECR | 12654921
Acyl-CoA Oxidase | myristoyl-CoA + ubiquinone -> (2E)-tetradecenoyl-CoA + ubiquinol | mitochondria | 1.3.3.6 | ACOX3 or ACOX1 | 17603022, 1774065, 3597357, 6240978, 7876265
Fatty Acid Beta Oxidation (C14->C12), Mitochondrial | CoA + FAD + H2O + myristoyl-CoA + NAD+ -> acetyl-CoA + FADH2 + H+ + lauroyl-CoA + NADH | mitochondria | - | ACADVL and HADHA and HADHB | 20195903, 20490924
Trans-Dodec-2-Enoyl Coenzyme A Reductase | lauroyl-CoA + NADP+ <-> (2E)-dodecenoyl-CoA + H+ + NADPH | mitochondria | 1.3.1.38 | PECR or MECR | 12654921
Acyl-CoA Oxidase | lauroyl-CoA + ubiquinone -> (2E)-dodecenoyl-CoA + ubiquinol | mitochondria | 1.3.3.6 | ACOX3 or ACOX1 | 17603022, 1774065, 3597357, 6240978, 7876265
Fatty Acid Beta Oxidation (C12->C10), Mitochondrial | CoA + FAD + H2O + lauroyl-CoA + NAD+ -> acetyl-CoA + decanoyl-CoA + FADH2 + H+ + NADH | mitochondria | - | ACADM and ECHS1 and HADH and ACAA2 | 20195903, 20490924
Trans-Dec-2-Enoyl Coenzyme A Reductase | decanoyl-CoA + NADP+ <-> (2E)-decenoyl-CoA + H+ + NADPH | mitochondria | 1.3.1.38 | PECR or MECR | 12654921
Fatty Acid Beta Oxidation (C10:1->C8), Mitochondrial | (2E)-decenoyl-CoA + CoA + H2O + NAD+ -> acetyl-CoA + H+ + NADH + octanoyl-CoA | mitochondria | - | ECHS1 and HADH and ACAA2 | 20195903, 20490924
Acyl-CoA Oxidase | decanoyl-CoA + ubiquinone -> (2E)-decenoyl-CoA + ubiquinol | mitochondria | 1.3.3.6 | ACOX3 or ACOX1 | 17603022, 1774065, 3597357, 6240978, 7876265
Fatty Acid Beta Oxidation (C10->Ohc10), Mitochondrial | decanoyl-CoA + FAD + H2O -> (S)-hydroxydecanoyl-CoA + FADH2 | mitochondria | - | ACADM and ECHS1 | 1730577, 1912723, 7318031
Transport of (S)-3-Hydroxydecanoyl Coenzyme A from Mitochondria into the Cytosol | (S)-hydroxydecanoyl-CoA [mitochondria] <-> (S)-hydroxydecanoyl-CoA [cytosol] | several | - | DBI | 20511713, 11859412, 16908521, 8001684
Fatty Acid Beta Oxidation (C10->C8), Mitochondrial | CoA + decanoyl-CoA + FAD + H2O + NAD+ -> acetyl-CoA + FADH2 + H+ + NADH + octanoyl-CoA | mitochondria | - | ACADM and ECHS1 and HADH and ACAA2 | 20195903, 20490924
Fatty Acid Beta Oxidation (C12->Ohc12), Mitochondrial | FAD + H2O + lauroyl-CoA -> (S)-3-hydroxydodecanoyl-CoA + FADH2 | mitochondria | - | ACADM and ECHS1 | 1730577
Transport of (S)-3-Hydroxydodecanoyl Coenzyme A from Mitochondria into the Cytosol | (S)-3-hydroxydodecanoyl-CoA [mitochondria] <-> (S)-3-hydroxydodecanoyl-CoA [cytosol] | several | - | DBI | 20511713, 11859412, 16908521, 8001684
Fatty Acid Beta Oxidation (C14->C14Oh), Mitochondrial | FAD + H2O + myristoyl-CoA -> (S)-3-hydroxytetradecanoyl-CoA + FADH2 | mitochondria | - | ACADVL and HADHA | 11427448
Transport of (S)-3-Hydroxytetradecanoyl Coenzyme A from Mitochondria into the Cytosol | (S)-3-hydroxytetradecanoyl-CoA [mitochondria] <-> (S)-3-hydroxytetradecanoyl-CoA [cytosol] | several | - | DBI | 20511713, 11859412, 16908521, 8001684
Beta Oxidation of Fatty Acid | 5 CoA + 2 FAD + 5 H2O + linolenoyl-CoA + 5 NAD+ -> 5 acetyl-CoA + 2 FADH2 + 5 H+ + 5 NADH + octanoyl-CoA | mitochondria | 4.2.1.74 | ACADM or ACADS | -
Fatty Acid Beta Oxidation (C18:3->C16:3), Mitochondrial | CoA + FAD + H2O + linolenoyl-CoA + NAD+ -> acetyl-CoA + FADH2 + H+ + NADH + 7,10,13-Hexadecatrienoyl Coenzyme A | mitochondria | - | ACADVL and HADHA and HADHB | 20195903, 20490924
Fatty Acid Beta Oxidation (C16:3->C14:3), Mitochondrial | CoA + FAD + H2O + NAD+ + 7,10,13-Hexadecatrienoyl Coenzyme A -> acetyl-CoA + FADH2 + H+ + NADH + 5,8,11-Tetradecatrienoyl Coenzyme A | mitochondria | - | ACADVL and HADHA and HADHB | 20195903, 20490924
Fatty Acid Beta Oxidation (C14:3->C12:3), Mitochondrial | CoA + FAD + H2O + NAD+ + 5,8,11-Tetradecatrienoyl Coenzyme A -> acetyl-CoA + FADH2 + H+ + NADH + 3,6,9-Dodecatrienoyl Coenzyme A | mitochondria | - | ACADVL and HADHA and HADHB | 20195903, 20490924
Isomerization (C12:3), Mitochondrial | 3,6,9-Dodecatrienoyl Coenzyme A -> 2,6,9-Dodecatrienoyl Coenzyme A | mitochondria | - | ECI1 | -
Fatty Acid Beta Oxidation (C12:3->C10:2), Mitochondrial | CoA + H2O + NAD+ + 2,6,9-Dodecatrienoyl Coenzyme A -> acetyl-CoA + H+ + NADH + 4,7-Decadienoyl Coenzyme A | mitochondria | - | ECHS1 and HADH and ACAA2 | 20195903, 20490924
Fatty Acid Beta Oxidation (C10:2->C10:3), Mitochondrial | FAD + 4,7-Decadienoyl Coenzyme A -> FADH2 + 2,4,7-Decatrienoyl Coenzyme A | mitochondria | - | ACADM | 15337167
Fatty Acid Beta Oxidation (C10:3->C10:2), Mitochondrial | H+ + NADPH + 2,4,7-Decatrienoyl Coenzyme A -> NADP+ + 3,7-Decadienoyl Coenzyme A | mitochondria | - | DECR1 | 7818482
Isomerization (C10:2), Mitochondrial | 3,7-Decadienoyl Coenzyme A -> 2,7-Decadienoyl Coenzyme A | mitochondria | - | ECI1 | -
Fatty Acid Beta Oxidation (C10:2->C8:1), Mitochondrial | CoA + H2O + NAD+ + 2,7-Decadienoyl Coenzyme A -> acetyl-CoA + H+ + NADH + 5-Octenoyl Coenzyme A | mitochondria | - | ECHS1 and HADH and ACAA2 | 20195903, 20490924
Fatty Acid Beta Oxidation (C8:1->C6:1), Mitochondrial | CoA + FAD + H2O + NAD+ + 5-Octenoyl Coenzyme A -> acetyl-CoA + FADH2 + H+ + NADH + 3-Hexenoyl Coenzyme A | mitochondria | - | ACADM and ECHS1 and HADH and ACAA2 | 20195903, 20490924
Isomerization (C6:1), Mitochondrial | 3-Hexenoyl Coenzyme A -> (2E)-hexenoyl-CoA | mitochondria | - | ECI1 | -
Hydrolysis of 7, 10, 13-Hexadecatrienoylcoa to 7, 10, 13-Hexadecatrienoic Acid | H2O + 7,10,13-Hexadecatrienoyl Coenzyme A -> CoA + H+ + (Z,Z,Z)-7,10,13-Hexadecatrienoic Acid | mitochondria | 3.1.2.2 | ACOT7 or ACOT8 or ACOT13 or ACOT2 | 11755680
Beta Oxidation Fatty Acid | 5 CoA + 4 FAD + 5 H2O + 5 NAD+ + oleoyl-CoA -> 5 acetyl-CoA + 4 FADH2 + 5 H+ + 5 NADH + octanoyl-CoA | mitochondria | 4.2.1.74 | ACADM or ACADS | -
Fatty-Acid- Coenzyme A Ligase | ATP + CoA + elaidate <-> (2E)-octadecenoyl-CoA + AMP + PPi | cytosol | 6.2.1.3 | ACSL1 | 15292367
Fatty-Acid- Coenzyme A Ligase | ATP + CoA + Phytanate <-> AMP + phytanoyl-CoA + PPi | cytosol | 6.2.1.3 | SLC27A2 | -
Fatty-Acid- Coenzyme A Ligase (Butanoate), Mitochondrial | ATP + CoA + butyrate -> AMP + butyryl-CoA + PPi | mitochondria | 6.2.1.2 | ACSM1 | 11470804, 3297476
Fatty Acid Omega-Hydroxylase | NADPH + O2 + palmitate -> 16-hydroxyhexadecanoic acid + H2O + NADP+ | cytosol | 6.2.1.2 | CYP4A11 | 11996015, 7679927, 8274222
Fatty Acid Omega Oxidation (W-Ohc16->C16Dc) | 16-hydroxyhexadecanoic acid + H2O + 2 NAD+ -> 2 H+ + 2 NADH + Hexadecanediocacid | cytosol | - | ALDH3A2 and ADH5 | 15060085
Transport of Hexadecanedioc Acid by Diffusion | Hexadecanediocacid [cytosol] <-> Hexadecanediocacid [endoplasmic reticulum] | several | - | - | 10331655, 11478366